AGORA2 Lactobacillus oris F0423: Glutamate metabolism
Organism: Lactobacillus oris F0423
4 reactions and 5 genes.
Reactions are grouped by the subsystem they have in other AGORA2 strains.

1. glutamate racemase, EC 5.1.1.3
   D-Glutamate <=> L-glutamate  (cytoplasm)
   Genes: 944562.4.254.peg
   MetaNetX MNXR31606

2. Glutamine Synthetase, EC 6.3.1.2
   ATP + L-glutamate + Ammonium => ADP + L-glutamine + proton + hydrogenphosphate  (cytoplasm)
   Genes: 944562.4.1429_18.peg
   Rhea 16172; KEGG R00253; MetaNetX MNXR100024

3. glutaminase, EC 1.4.1.13, 1.4.7.1, 3.5.1.2, 3.5.1.38, 4.3.3.6, 6.3.4.2, 6.3.5.2, 6.3.5.4, 6.3.5.5
   L-glutamine + Water => L-glutamate + Ammonium  (cytoplasm)
   Genes: 944562.4.1023.peg or 944562.4.234.peg
   Rhea 15892; KEGG R00256; MetaNetX MNXR100030

4. Glutamate Decarboxylase, EC 4.1.1.15
   L-glutamate + proton => 4-Aminobutanoate + Carbon dioxide  (cytoplasm)
   Genes: g.28499.CDS.2000
   Rhea 17788; KEGG R00261; MetaNetX MNXR95942